Lipopolysaccharide biosynthesis in an organism or community that the file does not name
Subsystem of 2014_09_17_model (marichards/methanococcus), a genome-scale metabolic model of an organism or community that the file does not name. It holds 18 reactions and 4 genes.
The model file names no subsystems; reactions are grouped by the subsystem or pathway that their identifiers have in BiGG, VMH, KEGG or MetaCyc, so a group may be only a fragment of its pathway.

1. 2-Dehydro-3-deoxy-D-octonate-8-phosphate (rxn02331_c0), EC 2.5.1.55, 4.1.2.16
   H2O + Phosphoenolpyruvate + D-Arabinose5-phosphate → H + Phosphate + 3-Deoxy-D-manno-octulosonate8-phosphate  (cytosol)
   Genes: unknown gene

2. 3-Deoxy-D-manno-octulosonate-8-phosphate 8-phosphohydrolase (rxn02404_c0), EC 3.1.3.45
   H2O + 3-Deoxy-D-manno-octulosonate8-phosphate → H + Phosphate + KDO  (cytosol)
   Genes: unknown gene

3. CTP:3-deoxy-D-manno-octulosonate cytidylyltransferase (rxn02405_c0), EC 2.7.7.38
   CTP + KDO → PPi + CMP-KDO  (cytosol)
   Genes: unknown gene

4. 3-deoxy-D-manno-octulosonic acid transferase (rxn03182_c0), EC 2.4.99.12
   Lipid_IVA + CMP-KDO → CMP + KDO-lipid_IVA  (cytosol)
   Genes: unknown gene

5. 3-deoxy-D-manno-octulosonic acid transferase (rxn03439_c0), EC 2.4.99.13
   KDO-lipid_IVA + CMP-KDO → CMP + kdo2-lipid_iva  (cytosol)
   Genes: unknown gene

6. Endotoxin Synthesis (lauroyl transferase) (rxn06865_c0), EC 2.3.1.-, 2.3.1.241
   Dodecanoyl-ACP + kdo2-lipid_iva → ACP + Lauroyl-KDO2-lipid_IVA  (cytosol)
   Genes: unknown gene

7. Endotoxin Synthesis (myristoyl transferase) (rxn06848_c0), EC 2.3.1.-
   Lauroyl-KDO2-lipid_IVA + Myristoyl-ACP → ACP + kdo2-lipid_a  (cytosol)
   Genes: unknown gene

8. (R)-3-Hydroxytetradecanoly-[acyl-carrier-protein]:UDP-N-acetyl- (rxn06729_c0), EC 2.3.1.129
   UDP-N-acetylglucosamine + HMA → ACP + UDP-3-O-beta-hydroxymyristoyl-N-acetylglucosamine  (cytosol)
   Genes: mmp0350

9. UDP-3-O-acetylglucosamine deacetylase (rxn03146_c0), EC 3.5.1.108
   H2O + UDP-3-O-beta-hydroxymyristoyl-N-acetylglucosamine → Acetate + UDP-3-O-beta-hydroxymyristoyl-D-glucosamine  (cytosol)
   Genes: unknown gene

10. UDP-3-O-(3-hydroxymyristoyl)glucosamine acyltransferase (rxn06723_c0), EC 2.3.1.191
   HMA + UDP-3-O-beta-hydroxymyristoyl-D-glucosamine → H + ACP + UDP-2_3-bis3-hydroxytetradecanoylglucosamine  (cytosol)
   Genes: unknown gene

11. UDP-2,3-bis(3-hydroxytetradecanoyl)glucosamine diphosphatase (rxn03130_c0), EC 3.6.1.54
   H2O + UDP-2_3-bis3-hydroxytetradecanoylglucosamine → UMP + Lipid_X  (cytosol)
   Genes: unknown gene

12. UDP-2,3-bis(3-hydroxytetradecanoyl)-beta-D-glucosamine:2,3-bis-(3- (rxn03159_c0), EC 2.4.1.182
   Lipid_X + UDP-2_3-bis3-hydroxytetradecanoylglucosamine → UDP + Lipid_A_disaccharide  (cytosol)
   Genes: unknown gene

13. ATP:2,3,2',3'-tetrakis(3-hydroxytetradecanoyl)-D-glucosaminyl-beta- (rxn03181_c0), EC 2.7.1.130
   ATP + Lipid_A_disaccharide → ADP + Lipid_IVA  (cytosol)
   Genes: unknown gene

14. sedoheptulose 7-phosphate isomerase (rxn03917_c0), EC 5.3.1.28
   Sedoheptulose7-phosphate → D-Glycero-D-manno-heptose7-phosphate  (cytosol)
   Genes: unknown gene

15. D-glycero-D-manno-heptose 7-phosphate kinase (rxn03918_c0), EC 2.7.1.167
   ATP + D-Glycero-D-manno-heptose7-phosphate → ADP + D-Glycero-D-manno-heptose1-7-bisphosphate  (cytosol)
   Genes: unknown gene

16. D-glycero-D-manno-heptose 1,7-bisphosphate phosphatase (rxn03919_c0), EC 3.1.3.82
   H2O + D-Glycero-D-manno-heptose1-7-bisphosphate → H + Phosphate + D-Glycero-D-manno-heptose1-phosphate  (cytosol)
   Genes: mmp0359 and mmp1170 and mmp0590

17. D-glycero-D-manno-hepose 1-phosphate adenyltransferase (rxn03916_c0), EC 2.7.7.70
   ATP + D-Glycero-D-manno-heptose1-phosphate → PPi + ADP-D-glycero-D-manno-heptose  (cytosol)
   Genes: unknown gene

18. ADP-D-glycero-D-manno-heptose 6-epimerase (rxn03511_c0), EC 5.1.3.20
   ADP-D-glycero-D-manno-heptose → ADP-L-glycero-D-manno-heptose  (cytosol)
   Genes: unknown gene